Citric Acid Cycle in an organism or community that the file does not name
Subsystem of SRR9274689.asm1 (Gibbons-Lab/2021_microbiome_course_data), a genome-scale metabolic model of an organism or community that the file does not name. It holds 16 reactions and 21 genes.
The model file names no subsystems; reactions are grouped by the subsystem or pathway that their identifiers have in BiGG, VMH, KEGG or MetaCyc, so a group may be only a fragment of its pathway.

- CoA + S Succinyldihydrolipoamide → Dihydrolipoamide + Succinyl-CoA in the cytosol. Oxoglutarate dehydrogenase (dihydrolipoamide S-succinyltransferase) (EC 2.3.1.61), encoded by k141_258_3.
- ATP + CoA + Succinate ⇌ ADP + Phosphate + Succinyl-CoA in the cytosol. Succinyl-CoA synthetase (ADP-forming) (EC 6.2.1.5), encoded by k141_237_15 or (k141_9_131 and k141_9_132).
- FADH2 + Fumarate → FAD + Succinate in the cytosol. FRD (EC 1.3.5.1), encoded by k141_237_20.
- Fumarate + Menaquinol 8 → Menaquinone 8 + Succinate in the cytosol. Fumarate reductase, encoded by k141_237_20.
- 2-Demethylmenaquinol 8 + Fumarate → 2-Demethylmenaquinone 8 + Succinate in the cytosol. Fumarate reductase (EC 1.3.99.1), encoded by k141_237_20.
- Fumarate + H2O ⇌ L-Malate in the cytosol. Fumarase (EC 4.2.1.2), encoded by k141_102_17 or k141_198_103.
- L-Malate + NAD+ ⇌ H+ + NADH + Oxaloacetate in the cytosol. Malate dehydrogenase (EC 1.1.1.299, 1.1.1.37), encoded by k141_91_67.
- Acetyl-CoA + H2O + Oxaloacetate → Citrate + CoA + H+ in the cytosol. Citrate synthase (EC 2.3.3.1, 2.3.3.16, 2.3.3.3), encoded by k141_170_8.
- Citrate ⇌ Isocitrate in the cytosol. Aconitate hydratase (EC 4.2.1.3), encoded by k141_170_10 or (k141_220_3 and k141_220_4).
- Cis-Aconitate + H2O ⇌ Isocitrate in the cytosol. Aconitase (half-reaction B, Isocitrate hydro-lyase) (EC 4.2.1.3), encoded by k141_170_10.
- Isocitrate + NADP+ ⇌ 2-Oxoglutarate + CO2 + NADPH in the cytosol. Isocitrate dehydrogenase (NADP) (EC 1.1.1.42), encoded by k141_170_9.
- 2-Oxoglutarate + CoA + NAD+ → CO2 + NADH + Succinyl-CoA in the cytosol. 2-Oxogluterate dehydrogenase (EC 1.2.1.52, 1.2.4.2, 1.8.1.4, 2.3.1.61), encoded by k141_237_18 or k141_2_3 or (k141_237_18 and k141_258_3) or (k141_237_18 and k141_258_5).
- 2-Oxoglutarate + CoA + 2 Oxidized ferredoxin → CO2 + 2 Reduced ferredoxin + H+ + Succinyl-CoA in the cytosol. MNXR84838, encoded by k141_225_23 and k141_225_24.
- 2-Oxoglutarate + H+ → CO2 + Succinic semialdehyde in the cytosol. 2 oxoglutarate decarboxylase (EC 4.1.1.71), encoded by k141_220_35 or k141_275_36.
- Citrate ⇌ Cis-Aconitate + H2O in the cytosol. Aconitase (half-reaction A, Citrate hydro-lyase) (EC 4.2.1.3), encoded by k141_170_10.
- FADH2 + Fumarate → FAD + Succinate in the cytosol. Succinate dehydrogenase (EC 1.3.5.1), encoded by k141_237_20 or k141_30_3.